# Cardiolipin Biosynthesis CL(20:4(5Z,8Z,11Z,14Z)/18:4(6Z,9Z,12Z,15Z)/16:0/22:5(7Z,10Z,13Z,16Z,19Z)) (SMP0326579)

Organism: Mus musculus
Category: Metabolite Pathway / Metabolic

## Summary
Cardiolipin (CL) is an important component of the inner mitochondrial membrane where it constitutes about 20% of the total lipid composition. It is essential for the optimal function of numerous enzymes that are involved in mitochondrial energy metabolism (Wikipedia). Cardiolipin biosynthesis occurs mainly in the mitochondria, but there also exists an alternative synthesis route for CDP-diacylglycerol that takes place in the endoplasmic reticulum. This second route may supplement this pathway. All membrane-localized enzymes are coloured dark green in the image. First, dihydroxyacetone phosphate (or glycerone phosphate) from glycolysis is used by the cytosolic enzyme glycerol-3-phosphate dehydrogenase [NAD(+)] to synthesize sn-glycerol 3-phosphate. Second, the mitochondrial outer membrane enzyme glycerol-3-phosphate acyltransferase esterifies an acyl-group to the sn-1 position of sn-glycerol 3-phosphate to form 1-acyl-sn-glycerol 3-phosphate (lysophosphatidic acid or LPA). Third, the enzyme 1-acyl-sn-glycerol-3-phosphate acyltransferase converts LPA into phosphatidic acid (PA or 1,2-diacyl-sn-glycerol 3-phosphate) by esterifying an acyl-group to the sn-2 position of the glycerol backbone. PA is then transferred to the inner mitochondrial membrane to continue cardiolipin synthesis. Fourth, magnesium-dependent phosphatidate cytidylyltransferase catalyzes the conversion of PA into CDP-diacylglycerol. Fifth, CDP-diacylglycerol--glycerol-3-phosphate 3-phosphatidyltransferase synthesizes phosphatidylglycerophosphate (PGP). Sixth, phosphatidylglycerophosphatase and protein-tyrosine phosphatase dephosphorylates PGP to form phosphatidylglycerol (PG). Last, cardiolipin synthase catalyzes the synthesis of cardiolipin by transferring a phosphatidyl group from a second CDP-diacylglycerol to PG. It requires a divalent metal cation cofactor.

## References
PMID 3027100, PMID 3755721, PMID 3015943, PMID 1721057, PMID 16682971, PMID 16141072